Amino sugar and nucleotide sugar metabolism in Saccharomyces cerevisiae S288C
Subsystem of Model Exported from COBRA Toolbox (hongzhonglu/yeast_GEM_multi_omics_analysis), a genome-scale metabolic model of Saccharomyces cerevisiae S288C. It holds 6 reactions and 9 genes.

reaction | equation | compartment | EC | gene rule | PMID
glucosamine-6-phosphate deaminase | alpha-D-glucosamine 6-phosphate + H2O => ammonium + D-fructose 6-phosphate | cytoplasm | - | - | -
UDP-N-acetylglucosamine diphosphorylase | H+ + N-acetyl-alpha-D-glucosamine 1-phosphate + UTP <=> diphosphate + UDP-N-acetyl-alpha-D-glucosamine | cytoplasm | - | QRI1 [YDL103C] | -
chitin synthase | UDP-N-acetyl-alpha-D-glucosamine => chitin + H+ + UDP | cytoplasm | - | CHS3 [YBR023C] or CHS2 [YBR038W] or CHS1 [YNL192W] | -
[1,4-(N-Acetyl-beta-D-glucosaminyl)]n glycanohydrolase | chitin + H2O <=> N-Acetyl-D-glucosamine | cytoplasm | - | CTS2 [YDR371W] or CTS1 [YLR286C] | -
NADH:ferricytochrome-b5 oxidoreductase | NADH + 2 Ferricytochrome b5 <=> H+ + NAD + 2 Ferrocytochrome b5 | cytoplasm | - | CBR1 [YIL043C] or PGA3 [YML125C] | -
NADH-cytochrome b5 reductase 1 (EC 1.6.2.2) (Microsomal cytochrome b reductase) (P35) | NADH + 2 Ferricytochrome b5 <=> H+ + NAD + 2 Ferrocytochrome b5 | cytoplasm | - | CBR1 [YIL043C] or MCR1 [YKL150W] or PGA3 [YML125C] | -

Genes: CHS3, CHS2, CHS1, QRI1, CBR1, PGA3, MCR1, CTS2, CTS1